A KEGG organism pathway
Organism: Lactobacillus delbrueckii subsp. bulgaricus 2038 (Prokaryotes > Bacteria > Bacilli > Lactobacillus)
Derived from the reference map by orthology, which does not show that the pathway is active here.

[Reactions]
- 3-Methyl-2-oxobutanoic acid => L-Valine. L-Valine + 2-Oxoglutarate <=> 3-Methyl-2-oxobutanoic acid + L-Glutamate (R01214, EC 2.6.1.42). Catalysed by branched-chain amino acid aminotransferase: LBU_1116.
- (S)-3-Methyl-2-oxopentanoic acid => L-Isoleucine. L-Isoleucine + 2-Oxoglutarate <=> (S)-3-Methyl-2-oxopentanoic acid + L-Glutamate (R02199, EC 2.6.1.42). Catalysed by branched-chain amino acid aminotransferase: LBU_1116.
- L-Leucine <=> 4-Methyl-2-oxopentanoate. L-Leucine + 2-Oxoglutarate <=> 4-Methyl-2-oxopentanoate + L-Glutamate (R01090, EC 2.6.1.42). Catalysed by branched-chain amino acid aminotransferase: LBU_1116.

Name of this pathway: Valine, leucine and isoleucine biosynthesis - Lactobacillus delbrueckii subsp. bulgaricus 2038
KEGG pathway ldl00290
Class: Metabolism > Amino acid metabolism
